C1R06 (sirno/niche_expansion_data): Nucleotide Salvage Pathway
Organism: an organism or community that the file does not name
101 reactions and 69 genes.
The model file names no subsystems; reactions are grouped by the subsystem or pathway that their identifiers have in BiGG, VMH, KEGG or MetaCyc, so a group may be only a fragment of its pathway.

reaction | equation | compartment | EC | gene rule | PMID
ADK1: Adenylate kinase | AMP + ATP <-> 2 ADP | cytosol | 2.7.4.3 | SEED_fig_6666666_304724_peg_3183 | -
ADK3: Adentylate kinase (GTP) | AMP + GTP <-> ADP + GDP | cytosol | 2.7.4.4 | SEED_fig_6666666_304724_peg_3183 | -
ADNCYC: Adenylate cyclase | ATP -> CAMP + Diphosphate | cytosol | 4.6.1.1 | SEED_fig_6666666_304724_peg_3641 | -
PDE1: 3',5'-cyclic-nucleotide phosphodiesterase | CAMP + H2O -> AMP + H+ | cytosol | 3.1.4.53 | SEED_fig_6666666_304724_peg_1113 or SEED_fig_6666666_304724_peg_118 or SEED_fig_6666666_304724_peg_165 or SEED_fig_6666666_304724_peg_3642 | -
ADPT: Adenine phosphoribosyltransferase | Adenine + 5-Phospho-alpha-D-ribose 1-diphosphate -> AMP + Diphosphate | cytosol | 2.4.2.8 | SEED_fig_6666666_304724_peg_1665 | -
AP4AS: Ap4A synthetase | 2 ATP + H+ -> P1,P4-Bis(5'-adenosyl) tetraphosphate + Diphosphate | cytosol | 2.7.7 | - | -
AP4AH: Ap4A hydrolase | P1,P4-Bis(5'-adenosyl) tetraphosphate + H2O -> 2 ADP + 2 H+ | cytosol | 3.6.1.41 | SEED_fig_6666666_304724_peg_468 | -
ATPHs: ATP amine hydrolysis (spontaneous) | ATP + H+ + H2O -> ITP + Ammonium | cytosol | 3.5.4.18 | none (spontaneous) | -
ADK4: Adentylate kinase (ITP) | AMP + ITP <-> ADP + IDP | cytosol | - | SEED_fig_6666666_304724_peg_3183 | -
NTP10: Nucleoside-triphosphatase (ITP) | H2O + ITP -> H+ + IDP + Phosphate | cytosol | 3.6.1.5 | SEED_fig_6666666_304724_peg_120 | -
NTPP9: Nucleoside triphosphate pyrophosphorylase (itp) | H2O + ITP -> H+ + IMP + Diphosphate | cytosol | 3.6.1.8 | SEED_fig_6666666_304724_peg_1179 | -
NTD11: 5'-nucleotidase (IMP) | H2O + IMP -> Inosine + Phosphate | cytosol | 3.1.3.5 | SEED_fig_6666666_304724_peg_3971 | -
INSK: Insosine kinase | ATP + Inosine -> ADP + H+ + IMP | cytosol | 2.7.1.73 | - | -
CSND: Cytosine deaminase | Cytosine + H+ + H2O -> Ammonium + Uracil | cytosol | 3.5.4.1 | SEED_fig_6666666_304724_peg_3136 or SEED_fig_6666666_304724_peg_548 | -
DURADx: Dihydrouracil dehydrogenase (NAD) | 5,6-dihydrouracil + NAD+ <-> H+ + NADH + Uracil | cytosol | 1.3.1.1 | - | -
DURIPP: Deoxyuridine phosphorylase | Deoxyuridine + Phosphate <-> 2-Deoxy-D-ribose 1-phosphate + Uracil | cytosol | 2.4.2.4 | SEED_fig_6666666_304724_peg_2470 | -
PUNP4: Purine-nucleoside phosphorylase (Deoxyguanosine) | Deoxyguanosine + Phosphate <-> 2-Deoxy-D-ribose 1-phosphate + Guanine | cytosol | 2.4.2.4 | - | -
PUNP6: Purine-nucleoside phosphorylase (Deoxyinosine) | Deoxyinosine + Phosphate <-> 2-Deoxy-D-ribose 1-phosphate + Hypoxanthine | cytosol | 2.4.2.4 | - | -
TMDPP: Thymidine phosphorylase | Phosphate + Thymidine <-> 2-Deoxy-D-ribose 1-phosphate + Thymine | cytosol | 2.4.2.4 | SEED_fig_6666666_304724_peg_2470 | -
HXAND: Hypoxanthine dehydrogenase | H2O + Hypoxanthine + NAD+ -> H+ + NADH + Xanthine | cytosol | 1.17.1.4 | SEED_fig_6666666_304724_peg_700 and SEED_fig_6666666_304724_peg_701 | -
XAND: Xanthine dehydrogenase | H2O + NAD+ + Xanthine -> H+ + NADH + Urate | cytosol | 1.17.1.4 | SEED_fig_6666666_304724_peg_1347 or (SEED_fig_6666666_304724_peg_700 and SEED_fig_6666666_304724_peg_701) | -
XPPT: Xanthine phosphoribosyltransferase | 5-Phospho-alpha-D-ribose 1-diphosphate + Xanthine -> Diphosphate + Xanthosine 5'-phosphate | cytosol | 2.4.2.8 | SEED_fig_6666666_304724_peg_2307 | -
NTD10: 5'-nucleotidase (XMP) | H2O + Xanthosine 5'-phosphate -> Phosphate + Xanthosine | cytosol | 3.1.3.5 | SEED_fig_6666666_304724_peg_3971 | -
HXPRT: Hypoxanthine phosphoribosyltransferase (Hypoxanthine) | Hypoxanthine + 5-Phospho-alpha-D-ribose 1-diphosphate -> IMP + Diphosphate | cytosol | 2.4.2.8 | SEED_fig_6666666_304724_peg_2307 | -
GUAD: Guanine deaminase | Guanine + H+ + H2O -> Ammonium + Xanthine | cytosol | 3.5.4.3 | SEED_fig_6666666_304724_peg_703 | -
GUAPRT: Guanine phosphoribosyltransferase | Guanine + 5-Phospho-alpha-D-ribose 1-diphosphate -> GMP + Diphosphate | cytosol | 2.4.2.8 | SEED_fig_6666666_304724_peg_2307 | -
GK1: Guanylate kinase (GMP:ATP) | ATP + GMP <-> ADP + GDP | cytosol | 2.7.4.8 | SEED_fig_6666666_304724_peg_1378 | -
NTD9: 5'-nucleotidase (GMP) | GMP + H2O -> Guanosine + Phosphate | cytosol | 3.1.3.5 | SEED_fig_6666666_304724_peg_3971 | -
GSNK: Guanosine kinase | ATP + Guanosine -> ADP + GMP + H+ | cytosol | 2.7.1.73 | - | -
PYROX: Pyrimidine oxygenase | H+ + NADH + O2 + Uracil -> NAD+ + Ureidoacrylate peracid | cytosol | - | - | -
URACPAH: Peroxyureidoacrylate hydrolase | H2O + Ureidoacrylate peracid -> Carbamate + H+ + Peroxyaminoacrylate | cytosol | 3.5.1.110 | SEED_fig_6666666_304724_peg_2873 or SEED_fig_6666666_304724_peg_2943 | -
CBMD: Carbamate deaminase | Carbamate + 2 H+ -> CO2 + Ammonium | cytosol | 4.2.1.104 | none (spontaneous) | -
POAACR: Peroxyaminoacrylate reductase | NADH + Peroxyaminoacrylate -> 3-Aminoacrylate + H2O + NAD+ | cytosol | - | SEED_fig_6666666_304724_peg_3104 or SEED_fig_6666666_304724_peg_3311 | -
3AMACHYD: 3-aminoacrylate hydrolase | 3-Aminoacrylate + H+ + H2O -> Malonate semialdehyde + Ammonium | cytosol | 3.5.1.- | SEED_fig_6666666_304724_peg_3455 or SEED_fig_6666666_304724_peg_3772 | -
UPPRT: Uracil phosphoribosyltransferase | 5-Phospho-alpha-D-ribose 1-diphosphate + Uracil -> Diphosphate + UMP | cytosol | 2.4.2.9 | SEED_fig_6666666_304724_peg_1194 or SEED_fig_6666666_304724_peg_3154 | -
NTD2: 5'-nucleotidase (UMP) | H2O + UMP -> Phosphate + Uridine | cytosol | 3.1.3.5 | SEED_fig_6666666_304724_peg_1166 or SEED_fig_6666666_304724_peg_3971 | -
UMPK: UMP kinase | ATP + UMP <-> ADP + UDP | cytosol | 2.7.4.4 | SEED_fig_6666666_304724_peg_3990 or SEED_fig_6666666_304724_peg_581 | -
CYTK1: Cytidylate kinase (CMP) | ATP + CMP <-> ADP + CDP | cytosol | 2.7.4.25 | SEED_fig_6666666_304724_peg_581 | -
NDPK3: Nucleoside-diphosphate kinase (ATP:CDP) | ATP + CDP <-> ADP + CTP | cytosol | 2.7.4.6 | SEED_fig_6666666_304724_peg_3183 or SEED_fig_6666666_304724_peg_92 | -
NTP5: Nucleoside-triphosphatase (CTP) | CTP + H2O -> CDP + H+ + Phosphate | cytosol | 3.6.1.5 | SEED_fig_6666666_304724_peg_120 | -
RNDR3: Ribonucleoside-diphosphate reductase (CDP) | CDP + Reduced thioredoxin -> DCDP + H2O + Oxidized thioredoxin | cytosol | 1.17.4.1 | SEED_fig_6666666_304724_peg_1480 or (SEED_fig_6666666_304724_peg_788 and SEED_fig_6666666_304724_peg_789) or (SEED_fig_6666666_304724_peg_1480 and SEED_fig_6666666_304724_peg_788 and SEED_fig_6666666_304724_peg_789) | -
CYTK2: Cytidylate kinase (dCMP) | ATP + DCMP <-> ADP + DCDP | cytosol | 2.7.4.25 | SEED_fig_6666666_304724_peg_581 | -
NDPK7: Nucleoside-diphosphate kinase (ATP:dCDP) | ATP + DCDP <-> ADP + DCTP | cytosol | 2.7.4.6 | SEED_fig_6666666_304724_peg_3183 or SEED_fig_6666666_304724_peg_92 | -
DCTPD: DCTP deaminase | DCTP + H+ + H2O -> DUTP + Ammonium | cytosol | 3.5.4.13 | SEED_fig_6666666_304724_peg_2226 | -
DUTPDP: DUTP diphosphatase | DUTP + H2O -> DUMP + H+ + Diphosphate | cytosol | 3.6.1.23 | - | -
NTD1: 5'-nucleotidase (dUMP) | DUMP + H2O -> Deoxyuridine + Phosphate | cytosol | 3.1.3.89 | SEED_fig_6666666_304724_peg_1166 or SEED_fig_6666666_304724_peg_3971 | -
DURIK1: Deoxyuridine kinase (ATP:Deoxyuridine) | ATP + Deoxyuridine -> ADP + DUMP + H+ | cytosol | 2.7.1.21 | SEED_fig_6666666_304724_peg_2445 | -
TMDS: Thymidylate synthase | DUMP + 5,10-Methylenetetrahydrofolate -> 7,8-Dihydrofolate + DTMP | cytosol | 2.1.1.45 | SEED_fig_6666666_304724_peg_1514 | -
DTMPK: DTMP kinase | ATP + DTMP <-> ADP + DTDP | cytosol | 2.7.4.9 | SEED_fig_6666666_304724_peg_1077 | -
NDPK4: Nucleoside-diphosphate kinase (ATP:dTDP) | ATP + DTDP <-> ADP + DTTP | cytosol | 2.7.4.6 | SEED_fig_6666666_304724_peg_3183 or SEED_fig_6666666_304724_peg_92 | -
NTPP7: Nucleoside triphosphate pyrophosphorylase (dttp) | DTTP + H2O -> DTMP + H+ + Diphosphate | cytosol | 3.6.1.19 | SEED_fig_6666666_304724_peg_3186 | -
NTD5: 5'-nucleotidase (dTMP) | DTMP + H2O -> Phosphate + Thymidine | cytosol | 3.1.3.89 | SEED_fig_6666666_304724_peg_1166 or SEED_fig_6666666_304724_peg_3971 | -
TMDK1: Thymidine kinase (ATP:thymidine) | ATP + Thymidine -> ADP + DTMP + H+ | cytosol | 2.7.1.21 | SEED_fig_6666666_304724_peg_2445 | -
NDPK6: Nucleoside-diphosphate kinase (ATP:dUDP) | ATP + DUDP <-> ADP + DUTP | cytosol | 2.7.4.6 | SEED_fig_6666666_304724_peg_3183 or SEED_fig_6666666_304724_peg_92 | -
NTPP3: Nucleoside triphosphate pyrophosphorylase (dctp) | DCTP + H2O -> DCMP + H+ + Diphosphate | cytosol | 3.6.1.65 | SEED_fig_6666666_304724_peg_3186 | -
NTD3: 5'-nucleotidase (dCMP) | DCMP + H2O -> Deoxycytidine + Phosphate | cytosol | 3.1.3.89 | SEED_fig_6666666_304724_peg_3971 | -
RNDR3b: Ribonucleoside-diphosphate reductase (CDP) (glutaredoxin) | CDP + Glutaredoxin (reduced) -> DCDP + Glutaredoxin (oxidized) + H2O | cytosol | - | SEED_fig_6666666_304724_peg_2450 or SEED_fig_6666666_304724_peg_3778 or SEED_fig_6666666_304724_peg_597 or SEED_fig_6666666_304724_peg_869 | -
NTPP4: Nucleoside triphosphate pyrophosphorylase (ctp) | CTP + H2O -> CMP + H+ + Diphosphate | cytosol | 3.6.1.8 | SEED_fig_6666666_304724_peg_3186 | -
RNTR3c: Ribonucleoside-triphosphate reductase (CTP) (flavodoxin) | CTP + Flavodoxin (reduced) - obsolete -> DCTP + H2O + Flavodoxin (oxidized) - obsolete | cytosol | - | SEED_fig_6666666_304724_peg_134 or (SEED_fig_6666666_304724_peg_134 and SEED_fig_6666666_304724_peg_2334) | -
RNTR3c2: Ribonucleoside-triphosphate reductase (CTP) (flavodoxin) | CTP + 2 Flavodoxin reduced + 2 H+ -> DCTP + 2 Flavodoxin semi oxidized + H2O | cytosol | - | SEED_fig_6666666_304724_peg_134 or (SEED_fig_6666666_304724_peg_134 and SEED_fig_6666666_304724_peg_2334) | -
DGUNC: Diguanylate cyclase | 2 GTP -> 2 Diphosphate + Cyclic diguanosine monophosphate | cytosol | - | SEED_fig_6666666_304724_peg_1115 or SEED_fig_6666666_304724_peg_1143 or SEED_fig_6666666_304724_peg_1311 or SEED_fig_6666666_304724_peg_1672 or SEED_fig_6666666_304724_peg_1751 or SEED_fig_6666666_304724_peg_1936 or SEED_fig_6666666_304724_peg_2031 or SEED_fig_6666666_304724_peg_2377 or SEED_fig_6666666_304724_peg_2413 or SEED_fig_6666666_304724_peg_2560 or SEED_fig_6666666_304724_peg_2786 or SEED_fig_6666666_304724_peg_3117 or SEED_fig_6666666_304724_peg_3329 or SEED_fig_6666666_304724_peg_3402 or SEED_fig_6666666_304724_peg_3406 or SEED_fig_6666666_304724_peg_3500 or SEED_fig_6666666_304724_peg_830 or SEED_fig_6666666_304724_peg_842 | -
GTPHs: GTP amine hydrolysis (spontaneous) | GTP + H+ + H2O -> Ammonium + XTP | cytosol | - | none (spontaneous) | -
NTPP11: Nucleoside triphosphate pyrophosphorylase (xtp) | H2O + XTP -> H+ + Diphosphate + Xanthosine 5'-phosphate | cytosol | 3.6.1.66 | SEED_fig_6666666_304724_peg_1179 | -
LDGUNPD: Linear diguanylate phosphodiesterase | H2O + 5-Phosphoguanylyl(3->5)guanosine -> 2 GMP + H+ | cytosol | - | - | -
NDPK1: Nucleoside-diphosphate kinase (ATP:GDP) | ATP + GDP <-> ADP + GTP | cytosol | 2.7.4.6 | SEED_fig_6666666_304724_peg_3183 or SEED_fig_6666666_304724_peg_92 | -
NDPK2: Nucleoside-diphosphate kinase (ATP:UDP) | ATP + UDP <-> ADP + UTP | cytosol | 2.7.4.6 | SEED_fig_6666666_304724_peg_3183 or SEED_fig_6666666_304724_peg_92 | -
NTPP8: Nucleoside triphosphate pyrophosphorylase (utp) | H2O + UTP -> H+ + Diphosphate + UMP | cytosol | 3.6.1.8 | SEED_fig_6666666_304724_peg_3186 | -
RNTR4c: Ribonucleoside-triphosphate reductase (UTP) (flavodoxin) | UTP + Flavodoxin (reduced) - obsolete -> DUTP + H2O + Flavodoxin (oxidized) - obsolete | cytosol | - | SEED_fig_6666666_304724_peg_134 or (SEED_fig_6666666_304724_peg_134 and SEED_fig_6666666_304724_peg_2334) | -
RNTR4c2: Ribonucleoside-triphosphate reductase (UTP) (flavodoxin) | 2 Flavodoxin reduced + 2 H+ + UTP -> DUTP + 2 Flavodoxin semi oxidized + H2O | cytosol | - | SEED_fig_6666666_304724_peg_134 or (SEED_fig_6666666_304724_peg_134 and SEED_fig_6666666_304724_peg_2334) | -
NNATr: Nicotinate-nucleotide adenylyltransferase | ATP + H+ + Nicotinate D-ribonucleotide <-> Deamino-NAD+ + Diphosphate | cytosol | 2.7.7.18 | SEED_fig_6666666_304724_peg_1852 | -
NTD4: 5'-nucleotidase (CMP) | CMP + H2O -> Cytidine + Phosphate | cytosol | 3.1.3.91 | SEED_fig_6666666_304724_peg_3971 | -
CYTDK2: Cytidine kinase (GTP) | Cytidine + GTP -> CMP + GDP + H+ | cytosol | 2.7.1.48 | - | -
NTD7: 5'-nucleotidase (AMP) | AMP + H2O -> Adenosine + Phosphate | cytosol | 3.1.3.5 | SEED_fig_6666666_304724_peg_3971 | -
ADA: Adenosine deaminase | Adenosine + H+ + H2O -> Inosine + Ammonium | cytosol | 3.5.4.4 | SEED_fig_6666666_304724_peg_2513 | -
ADNK1: Adenosine kinase | Adenosine + ATP -> ADP + AMP + H+ | cytosol | 2.7.1.74 | SEED_fig_6666666_304724_peg_3183 | -
NTP3: Nucleoside-triphosphatase (GTP) | GTP + H2O -> GDP + H+ + Phosphate | cytosol | 3.6.5.6 | SEED_fig_6666666_304724_peg_120 | -
NTPP2: Nucleoside triphosphate pyrophosphorylase (gtp) | GTP + H2O -> GMP + H+ + Diphosphate | cytosol | 3.6.1.8 | SEED_fig_6666666_304724_peg_1930 or SEED_fig_6666666_304724_peg_3186 | -
NTPP6: Nucleoside triphosphate pyrophosphorylase (atp) | ATP + H2O -> AMP + H+ + Diphosphate | cytosol | 3.6.1.8 | SEED_fig_6666666_304724_peg_3186 | -
RNDR1: Ribonucleoside-diphosphate reductase (ADP) | ADP + Reduced thioredoxin -> DADP + H2O + Oxidized thioredoxin | cytosol | 1.17.4.1 | SEED_fig_6666666_304724_peg_1480 or (SEED_fig_6666666_304724_peg_788 and SEED_fig_6666666_304724_peg_789) or (SEED_fig_6666666_304724_peg_1480 and SEED_fig_6666666_304724_peg_788 and SEED_fig_6666666_304724_peg_789) | -
DADK: Deoxyadenylate kinase | ATP + DAMP <-> ADP + DADP | cytosol | 2.7.4.3 | SEED_fig_6666666_304724_peg_3183 or SEED_fig_6666666_304724_peg_466 | -
NDPK8: Nucleoside-diphosphate kinase (ATP:dADP) | ATP + DADP <-> ADP + DATP | cytosol | 2.7.4.6 | SEED_fig_6666666_304724_peg_3183 or SEED_fig_6666666_304724_peg_92 | -
DATPHs: DATP amine hydrolysis (spontaneous) | DATP + H+ + H2O -> DITP + Ammonium | cytosol | - | none (spontaneous) | -
NTPP10: Nucleoside triphosphate pyrophosphorylase (ditp) | DITP + H2O -> DIMP + H+ + Diphosphate | cytosol | 3.6.1.66 | SEED_fig_6666666_304724_peg_1179 | -
NTD12: 5'-nucleotidase (dIMP) | DIMP + H2O -> Deoxyinosine + Phosphate | cytosol | - | SEED_fig_6666666_304724_peg_3971 | -
NTPP5: Nucleoside triphosphate pyrophosphorylase (datp) | DATP + H2O -> DAMP + H+ + Diphosphate | cytosol | 3.6.1.19 | SEED_fig_6666666_304724_peg_3186 | -
NTD6: 5'-nucleotidase (dAMP) | DAMP + H2O -> Deoxyadenosine + Phosphate | cytosol | 3.1.3.89 | SEED_fig_6666666_304724_peg_3971 | -
DADA: Deoxyadenosine deaminase | Deoxyadenosine + H+ + H2O -> Deoxyinosine + Ammonium | cytosol | 3.5.4.4 | SEED_fig_6666666_304724_peg_2513 | -
RNDR1b: Ribonucleoside-diphosphate reductase (ADP) (glutaredoxin) | ADP + Glutaredoxin (reduced) -> DADP + Glutaredoxin (oxidized) + H2O | cytosol | - | SEED_fig_6666666_304724_peg_2450 or SEED_fig_6666666_304724_peg_3778 or SEED_fig_6666666_304724_peg_597 or SEED_fig_6666666_304724_peg_869 | -
RNDR2: Ribonucleoside-diphosphate reductase (GDP) | GDP + Reduced thioredoxin -> DGDP + H2O + Oxidized thioredoxin | cytosol | 1.17.4.1 | SEED_fig_6666666_304724_peg_1480 or (SEED_fig_6666666_304724_peg_788 and SEED_fig_6666666_304724_peg_789) or (SEED_fig_6666666_304724_peg_1480 and SEED_fig_6666666_304724_peg_788 and SEED_fig_6666666_304724_peg_789) | -
DGK1: Deoxyguanylate kinase (dGMP:ATP) | ATP + DGMP <-> ADP + DGDP | cytosol | 2.7.4.8 | SEED_fig_6666666_304724_peg_1378 | -
NDPK5: Nucleoside-diphosphate kinase (ATP:dGDP) | ATP + DGDP <-> ADP + DGTP | cytosol | 2.7.4.6 | SEED_fig_6666666_304724_peg_3183 or SEED_fig_6666666_304724_peg_92 | -
NTPP1: Nucleoside triphosphate pyrophosphorylase (dgtp) | DGTP + H2O -> DGMP + H+ + Diphosphate | cytosol | 3.6.1.19 | SEED_fig_6666666_304724_peg_1930 or SEED_fig_6666666_304724_peg_3186 | -
NTD8: 5'-nucleotidase (dGMP) | DGMP + H2O -> Deoxyguanosine + Phosphate | cytosol | 3.1.3.89 | SEED_fig_6666666_304724_peg_3971 | -
NTPTP1: Nucleoside triphosphate tripolyhydrolase | DGTP + H2O -> Deoxyguanosine + Inorganic triphosphate | cytosol | 3.1.5.1 | SEED_fig_6666666_304724_peg_2247 | -
RNDR2b: Ribonucleoside-diphosphate reductase (GDP) (glutaredoxin) | GDP + Glutaredoxin (reduced) -> DGDP + Glutaredoxin (oxidized) + H2O | cytosol | - | SEED_fig_6666666_304724_peg_2450 or SEED_fig_6666666_304724_peg_3778 or SEED_fig_6666666_304724_peg_597 or SEED_fig_6666666_304724_peg_869 | -
RNDR4: Ribonucleoside-diphosphate reductase (UDP) | Reduced thioredoxin + UDP -> DUDP + H2O + Oxidized thioredoxin | cytosol | 1.17.4.1 | SEED_fig_6666666_304724_peg_1480 or (SEED_fig_6666666_304724_peg_788 and SEED_fig_6666666_304724_peg_789) or (SEED_fig_6666666_304724_peg_1480 and SEED_fig_6666666_304724_peg_788 and SEED_fig_6666666_304724_peg_789) | -
RNDR4b: Ribonucleoside-diphosphate reductase (UDP) (glutaredoxin) | Glutaredoxin (reduced) + UDP -> DUDP + Glutaredoxin (oxidized) + H2O | cytosol | - | SEED_fig_6666666_304724_peg_2450 or SEED_fig_6666666_304724_peg_3778 or SEED_fig_6666666_304724_peg_597 or SEED_fig_6666666_304724_peg_869 | -
RNTR1c: Ribonucleoside-triphosphate reductase (ATP) (flavodoxin) | ATP + Flavodoxin (reduced) - obsolete -> DATP + H2O + Flavodoxin (oxidized) - obsolete | cytosol | - | SEED_fig_6666666_304724_peg_134 or (SEED_fig_6666666_304724_peg_134 and SEED_fig_6666666_304724_peg_2334) | -
RNTR1c2: Ribonucleoside-triphosphate reductase (ATP) (flavodoxin) | ATP + 2 Flavodoxin reduced + 2 H+ -> DATP + 2 Flavodoxin semi oxidized + H2O | cytosol | - | SEED_fig_6666666_304724_peg_134 or (SEED_fig_6666666_304724_peg_134 and SEED_fig_6666666_304724_peg_2334) | -
RNTR2c: Ribonucleoside-triphosphate reductase (GTP) (flavodoxin) | GTP + Flavodoxin (reduced) - obsolete -> DGTP + H2O + Flavodoxin (oxidized) - obsolete | cytosol | - | SEED_fig_6666666_304724_peg_134 or (SEED_fig_6666666_304724_peg_134 and SEED_fig_6666666_304724_peg_2334) | -
RNTR2c2: Ribonucleoside-triphosphate reductase (GTP) (flavodoxin) | 2 Flavodoxin reduced + GTP + 2 H+ -> DGTP + 2 Flavodoxin semi oxidized + H2O | cytosol | - | SEED_fig_6666666_304724_peg_134 or (SEED_fig_6666666_304724_peg_134 and SEED_fig_6666666_304724_peg_2334) | -

Genes: SEED_fig_6666666_304724_peg_3455, SEED_fig_6666666_304724_peg_3772, SEED_fig_6666666_304724_peg_2513, SEED_fig_6666666_304724_peg_3183, SEED_fig_6666666_304724_peg_3641, SEED_fig_6666666_304724_peg_1665, SEED_fig_6666666_304724_peg_468, SEED_fig_6666666_304724_peg_3136, SEED_fig_6666666_304724_peg_548, SEED_fig_6666666_304724_peg_581, SEED_fig_6666666_304724_peg_466, SEED_fig_6666666_304724_peg_2226, SEED_fig_6666666_304724_peg_1378, SEED_fig_6666666_304724_peg_1115, SEED_fig_6666666_304724_peg_1143, SEED_fig_6666666_304724_peg_1311, SEED_fig_6666666_304724_peg_1672, SEED_fig_6666666_304724_peg_1751, SEED_fig_6666666_304724_peg_1936, SEED_fig_6666666_304724_peg_2031, SEED_fig_6666666_304724_peg_2377, SEED_fig_6666666_304724_peg_2413, SEED_fig_6666666_304724_peg_2560, SEED_fig_6666666_304724_peg_2786, SEED_fig_6666666_304724_peg_3117, SEED_fig_6666666_304724_peg_3329, SEED_fig_6666666_304724_peg_3402, SEED_fig_6666666_304724_peg_3406, SEED_fig_6666666_304724_peg_3500, SEED_fig_6666666_304724_peg_830, SEED_fig_6666666_304724_peg_842, SEED_fig_6666666_304724_peg_1077, SEED_fig_6666666_304724_peg_2445, SEED_fig_6666666_304724_peg_2470, SEED_fig_6666666_304724_peg_703, SEED_fig_6666666_304724_peg_2307, SEED_fig_6666666_304724_peg_700, SEED_fig_6666666_304724_peg_701, SEED_fig_6666666_304724_peg_92, SEED_fig_6666666_304724_peg_1852, SEED_fig_6666666_304724_peg_1166, SEED_fig_6666666_304724_peg_3971, SEED_fig_6666666_304724_peg_120, SEED_fig_6666666_304724_peg_1930, SEED_fig_6666666_304724_peg_3186, SEED_fig_6666666_304724_peg_1179, SEED_fig_6666666_304724_peg_2247, SEED_fig_6666666_304724_peg_1113, SEED_fig_6666666_304724_peg_118, SEED_fig_6666666_304724_peg_165, SEED_fig_6666666_304724_peg_3642, SEED_fig_6666666_304724_peg_3104, SEED_fig_6666666_304724_peg_3311, SEED_fig_6666666_304724_peg_1480, SEED_fig_6666666_304724_peg_788, SEED_fig_6666666_304724_peg_789, SEED_fig_6666666_304724_peg_2450, SEED_fig_6666666_304724_peg_3778, SEED_fig_6666666_304724_peg_597, SEED_fig_6666666_304724_peg_869, SEED_fig_6666666_304724_peg_134, SEED_fig_6666666_304724_peg_2334, SEED_fig_6666666_304724_peg_1514, SEED_fig_6666666_304724_peg_3990, SEED_fig_6666666_304724_peg_1194, SEED_fig_6666666_304724_peg_3154, SEED_fig_6666666_304724_peg_2873, SEED_fig_6666666_304724_peg_2943, SEED_fig_6666666_304724_peg_1347